A KEGG organism pathway
Organism: Acetivibrio thermocellus ATCC 27405 (Prokaryotes > Bacteria > Clostridia > Acetivibrio)
The steps and any description are KEGG's general ones. This genome's genes are matched to them by orthology.

Reaction sequence 1:
1) D-Fructose 6-phosphate => D-Glucosamine 6-phosphate. L-Glutamine + D-Fructose 6-phosphate <=> L-Glutamate + D-Glucosamine 6-phosphate (R00768, EC 2.6.1.16). Catalysed by glutamine---fructose-6-phosphate transaminase (isomerizing): Cthe_1162.
2) D-Glucosamine 6-phosphate => alpha-D-Glucosamine 1-phosphate. alpha-D-Glucosamine 1-phosphate <=> D-Glucosamine 6-phosphate (R02060, EC 5.4.2.10). Catalysed by phosphoglucosamine mutase: Cthe_1163.
3) alpha-D-Glucosamine 1-phosphate => N-Acetyl-alpha-D-glucosamine 1-phosphate. Acetyl-CoA + alpha-D-Glucosamine 1-phosphate <=> CoA + N-Acetyl-alpha-D-glucosamine 1-phosphate (R05332, EC 2.3.1.157). Catalysed by bifunctional UDP-N-acetylglucosamine pyrophosphorylase / glucosamine-1-phosphate N-acetyltransferase: Cthe_2629.
4) N-Acetyl-alpha-D-glucosamine 1-phosphate => UDP-N-acetyl-alpha-D-glucosamine. UTP + N-Acetyl-alpha-D-glucosamine 1-phosphate <=> Diphosphate + UDP-N-acetyl-alpha-D-glucosamine (R00416, EC 2.7.7.23). Catalysed by bifunctional UDP-N-acetylglucosamine pyrophosphorylase / glucosamine-1-phosphate N-acetyltransferase: Cthe_2629.
5) UDP-N-acetyl-alpha-D-glucosamine => UDP-N-acetyl-3-(1-carboxyvinyl)-D-glucosamine. Phosphoenolpyruvate + UDP-N-acetyl-alpha-D-glucosamine <=> UDP-N-acetyl-3-(1-carboxyvinyl)-D-glucosamine + Orthophosphate (R00660, EC 2.5.1.7). Catalysed by UDP-N-acetylglucosamine 1-carboxyvinyltransferase: Cthe_0441, Cthe_2328, Cthe_2615.
6) UDP-N-acetyl-3-(1-carboxyvinyl)-D-glucosamine => UDP-N-acetylmuramate. UDP-N-acetylmuramate + NAD+ <=> UDP-N-acetyl-3-(1-carboxyvinyl)-D-glucosamine + NADH + H+ (R03191, EC 1.3.1.98). Catalysed by UDP-N-acetylmuramate dehydrogenase: Cthe_0112. Alternatively: UDP-N-acetylmuramate + NADP+ <=> UDP-N-acetyl-3-(1-carboxyvinyl)-D-glucosamine + NADPH + H+ (R03192, EC 1.3.1.98). Catalysed by UDP-N-acetylmuramate dehydrogenase: Cthe_0112.

Reaction sequence 2:
1) alpha-D-Glucose => alpha-D-Glucose 6-phosphate. ATP + alpha-D-Glucose <=> ADP + alpha-D-Glucose 6-phosphate (R01786, EC 2.7.1.2). Catalysed by glucokinase: Cthe_2938.
2) alpha-D-Glucose 6-phosphate => D-Glucose 1-phosphate. D-Glucose 1-phosphate <=> alpha-D-Glucose 6-phosphate (R00959, EC 5.4.2.2). Catalysed by phosphoglucomutase: Cthe_1265.
3) D-Glucose 1-phosphate => UDP-glucose. UTP + D-Glucose 1-phosphate <=> Diphosphate + UDP-glucose (R00289, EC 2.7.7.9). Catalysed by UTP--glucose-1-phosphate uridylyltransferase: Cthe_2183.

Reaction sequence 3:
1) D-Fructose 6-phosphate <=> D-Mannose 6-phosphate. D-Mannose 6-phosphate <=> D-Fructose 6-phosphate (R00772, EC 5.3.1.8). Catalysed by mannose-6-phosphate isomerase: Cthe_3116.
2) D-Mannose 6-phosphate <=> D-Mannose 1-phosphate (R01818, EC 5.4.2.8). Catalysed by mannose-1-phosphate guanylyltransferase / phosphomannomutase: Cthe_1079, Cthe_1961.
3) D-Mannose 1-phosphate => GDP-mannose. GTP + D-Mannose 1-phosphate <=> Diphosphate + GDP-mannose (R00885, EC 2.7.7.13). Catalysed by mannose-1-phosphate guanylyltransferase: Cthe_3113; mannose-1-phosphate guanylyltransferase / phosphomannomutase: Cthe_1079, Cthe_1961.

Reaction sequence 4:
1) UDP-glucose => UDP-glucuronate. UDP-glucose + H2O + 2 NAD+ <=> UDP-glucuronate + 2 NADH + 2 H+ (R00286, EC 1.1.1.22). Catalysed by UDPglucose 6-dehydrogenase: Cthe_1352.
2) UDP-glucuronate <=> UDP-D-galacturonate (R01385, EC 5.1.3.6). Catalysed by UDP-glucuronate 4-epimerase: Cthe_0229, Cthe_1361.

Reaction sequence 5 (genes listed for only part of it):
1) D-Glucose 1-phosphate => CDP-glucose. CTP + D-Glucose 1-phosphate <=> Diphosphate + CDP-glucose (R00956, EC 2.7.7.33). Catalysed by glucose-1-phosphate cytidylyltransferase: Cthe_2562.
2) CDP-glucose => CDP-4-dehydro-6-deoxy-D-glucose. CDP-glucose <=> CDP-4-dehydro-6-deoxy-D-glucose + H2O (R02426, EC 4.2.1.45). Catalysed by CDP-glucose 4,6-dehydratase: Cthe_2561.
3) CDP-4-dehydro-6-deoxy-D-glucose => CDP-4-dehydro-3,6-dideoxy-D-glucose. CDP-4-dehydro-3,6-dideoxy-D-glucose + NAD+ + H2O <=> CDP-4-dehydro-6-deoxy-D-glucose + NADH + H+ (R03391, EC 1.17.1.1). Catalysed by CDP-4-dehydro-6-deoxyglucose reductase, E1: Cthe_2559. Alternatively: CDP-4-dehydro-3,6-dideoxy-D-glucose + NADP+ + H2O <=> CDP-4-dehydro-6-deoxy-D-glucose + NADPH + H+ (R03392, EC 1.17.1.1). Catalysed by CDP-4-dehydro-6-deoxyglucose reductase, E1: Cthe_2559.
4) CDP-4-dehydro-3,6-dideoxy-D-glucose => CDP-abequose. Reaction R08711. No gene is listed for this step.

Reaction sequence 6 (genes listed for only part of it):
1) UDP-N-acetyl-alpha-D-glucosamine => UDP-N-acetyl-2-amino-2-deoxy-D-glucuronate. UDP-N-acetyl-alpha-D-glucosamine + 2 NAD+ + H2O <=> UDP-N-acetyl-2-amino-2-deoxy-D-glucuronate + 2 NADH + 2 H+ (R00421, EC 1.1.1.136). Catalysed by UDP-N-acetyl-D-glucosamine/UDP-N-acetyl-D-galactosamine dehydrogenase: Cthe_2340.
2) UDP-N-acetyl-2-amino-2-deoxy-D-glucuronate <=> UDP-N-acetyl-D-galactosaminuronic acid. Reaction R08706. No gene is listed for this step.
3) From the substrate of step 1: UDP-N-acetyl-alpha-D-glucosamine <=> UDP-N-acetyl-D-galactosamine. Reaction R00418. No gene is listed for this step.
4) UDP-N-acetyl-D-galactosamine => UDP-N-acetyl-D-galactosaminuronic acid. UDP-N-acetyl-D-galactosamine + 2 NAD+ + H2O <=> UDP-N-acetyl-D-galactosaminuronic acid + 2 NADH + 2 H+ (R06894, EC 1.1.1.-). Catalysed by UDP-N-acetyl-D-glucosamine/UDP-N-acetyl-D-galactosamine dehydrogenase: Cthe_2340.

Reaction sequence 7 (genes listed for only part of it):
1) UDP-N,N'-diacetylbacillosamine => 2,4-Diacetamido-2,4,6-trideoxy-D-mannopyranose. UDP-N,N'-diacetylbacillosamine + H2O <=> UDP + 2,4-Diacetamido-2,4,6-trideoxy-D-mannopyranose (R10187, EC 3.2.1.184). Catalysed by GDP/UDP-N,N'-diacetylbacillosamine 2-epimerase (hydrolysing): Cthe_2640.
2) 2,4-Diacetamido-2,4,6-trideoxy-D-mannopyranose => N,N'-Diacetyllegionaminate. 2,4-Diacetamido-2,4,6-trideoxy-D-mannopyranose + Phosphoenolpyruvate + H2O <=> N,N'-Diacetyllegionaminate + Orthophosphate (R10304, EC 2.5.1.101). Catalysed by N,N'-diacetyllegionaminate synthase: Cthe_2641.
3) N,N'-Diacetyllegionaminate => CMP-N,N'-diacetyllegionaminate. Reaction R10182. No gene is listed for this step.

Reaction sequence 8 (genes listed for only part of it):
1) D-Glucose 1-phosphate => dTDP-glucose. Reaction R02328. No gene is listed for this step.
2) dTDP-glucose => dTDP-4-oxo-6-deoxy-D-glucose. dTDP-glucose <=> dTDP-4-oxo-6-deoxy-D-glucose + H2O (R06513, EC 4.2.1.46). Catalysed by dTDP-glucose 4,6-dehydratase: Cthe_1086.
3) dTDP-4-oxo-6-deoxy-D-glucose <=> dTDP-4-dehydro-beta-L-rhamnose (R06514, EC 5.1.3.13). Catalysed by dTDP-4-dehydrorhamnose 3,5-epimerase: Cthe_1366, Cthe_2560.
4) dTDP-4-dehydro-beta-L-rhamnose => dTDP-6-deoxy-beta-L-talose. Reaction R10190 or R02776. No gene is listed for this step.

Further reactions:
- 2,4-Bis(acetamido)-2,4,6-trideoxy-beta-L-altropyranose => Pseudaminic acid. 2,4-Bis(acetamido)-2,4,6-trideoxy-beta-L-altropyranose + Phosphoenolpyruvate + H2O <=> Pseudaminic acid + Orthophosphate (R09841, EC 2.5.1.97). Catalysed by pseudaminic acid synthase: Cthe_2229.
- UDP-N-acetyl-alpha-D-glucosamine <=> UDP-N-acetyl-D-mannosamine (R00420, EC 5.1.3.14). Catalysed by UDP-N-acetylglucosamine 2-epimerase (non-hydrolysing): Cthe_2601.
- UDP-glucose <=> UDP-alpha-D-galactose (R00291, EC 5.1.3.2). Catalysed by UDP-glucose 4-epimerase: Cthe_0186, Cthe_2558.
- D-Glucose 1-phosphate => ADP-glucose. ATP + D-Glucose 1-phosphate <=> Diphosphate + ADP-glucose (R00948, EC 2.7.7.27). Catalysed by glucose-1-phosphate adenylyltransferase: Cthe_3166, Cthe_3167.
- alpha-D-Glucose 6-phosphate <=> D-Fructose 6-phosphate (R13199, EC 5.3.1.9). Catalysed by glucose-6-phosphate isomerase: Cthe_0217.
- D-Fructose => D-Fructose 6-phosphate. ATP + D-Fructose <=> ADP + D-Fructose 6-phosphate (R00760, EC 2.7.1.4). Catalysed by fructokinase: Cthe_0389.

Name of this pathway: Biosynthesis of nucleotide sugars - Acetivibrio thermocellus ATCC 27405
KEGG pathway cth01250
Class: Pathway map

Modules complete in this genome:
- UDP-Glc biosynthesis, Glc => UDP-Glc (M00549)
- UDP-GlcNAc biosynthesis, prokaryotes, Fru-6P => UDP-GlcNAc (M00909)
- UDP-MurNAc biosynthesis, Fru-6P => UDP-MurNAc (M00995)
- UDP-GlcA/GalA biosynthesis, UDP-Glc => UDP-GlcA => UDP-GalA (M00999)
- GDP-Man biosynthesis, Fru-6P => GDP-Man (M01000)
